Benzoate degradation in Bacillus cereus BDRD ST196
Subsystem of AGORA2 Bacillus cereus BDRD ST196, a genome-scale metabolic model of Bacillus cereus BDRD ST196, version 2.01. It holds 3 reactions and 4 genes.

1. 4-oxalocrotonate tautomerase (2HMCOXT), EC 5.3.2.6
   2-Hydroxymuconate <-> 4-Oxalocrotonate  (cytosol)
   Genes: WP_002031325.1 or BCERE0014_RS24765

2. 1,2-dihydrodihydroxybenzoate dehydrogenase (BZDIOLDH), EC 1.3.1.25
   cis-1,2-dihydroxycyclohexa-3,5-diene-1-carboxylate + NAD+ -> Catechol + CO2 + H+ + NADH  (cytosol)
   Genes: WP_002031923.1

3. 4-carboxymuconolactone decarboxylase (CMLDC), EC 4.1.1.44
   2-Carboxy-2,5-dihydro-5-oxofuran-2-acetate + H+ -> 5-Oxo-4,5-dihydrofuran-2-acetate + CO2  (cytosol)
   Genes: WP_002011417.1